One subsystem of MegaModel for ASV00044;seqs=695095;samples=947 from 1 members (ModelSEED/MicrobiomeNotebooks), a genome-scale metabolic model of Ruminococcus sp. 5_1_39BFAA: 5 reactions and 5 genes.
The model file names no subsystems; reactions are grouped by the subsystem or pathway that their identifiers have in BiGG, VMH, KEGG or MetaCyc, so a group may be only a fragment of its pathway.

reaction | equation | compartment | EC | gene rule | PMID
dCMP deaminase irreversible | dCMP + H2O + H+ => dUMP + Ammonium | cytosol | - | 457412.4.peg.3220 | -
NAD dependent dihydoorotic acid dehydrogenase | (S)-dihydroorotate + NAD+ => H+ + NADH + Orotate | cytosol | - | 457412.4.1807_11.peg or 457412.4.1808_10.peg | -
Dihydropyrimidinase (5, 6-Dihydrouracil) | 5,6-dihydrouracil + H2O => N-carbamoyl-beta-alaninate + H+ | cytosol | 3.5.2.2 | 457412.4.peg.1241 | -
Dihydropyrimidinase (Dihydrothymine) | 5,6-dihydrothymine + H2O => 3-Ureidoisobutyrate + H+ | cytosol | 3.5.2.2 | 457412.4.peg.1241 | -
P1,P4-Bis(5-nucleosyl)-tetraphosphate nucleotidohydrolase | P1,P4-Bis(5-uridyl) tetraphosphate; UppppU + H2O <=> 2 H+ + UMP + UTP | cytosol | 3.6.1.17 | 457412.4.peg.2618 | -

Subsystem: Pyrimidine catabolism